Citric acid cycle in Escherichia coli 10 0821
Subsystem of AGORA2 Escherichia coli 10 0821, a genome-scale metabolic model of Escherichia coli 10 0821, version 2.01. It holds 24 reactions and 36 genes.

- Citrate <-> cis-Aconitate + H2O in the cytosol. aconitase (half-reaction A, Citrate hydro-lyase) (EC 4.2.1.3), encoded by BD73_RS21940 or (BD73_RS14990 and BD73_RS14990). MetaNetX MNXR443.
- cis-Aconitate + H2O <-> Isocitrate in the cytosol. aconitase (half-reaction B, Isocitrate hydro-lyase) (EC 4.2.1.3), encoded by BD73_RS21940 or (BD73_RS14990 and BD73_RS14990). MetaNetX MNXR30609.
- Isocitrate + NAD+ -> 2-Oxoglutarate + CO2 + NADH in the cytosol. isocitrate dehydrogenase NAD irreversible, no gene assigned.
- 2-Oxoglutarate + H+ + Thiamine diphosphate -> 3-Carboxy-1-hydroxypropyl-ThPP + CO2 in the cytosol. 2-oxoglutarate dehydrogenase (EC 1.2.4.2), encoded by 1005469.3.1027_11.peg or 1005469.3.1028_12.peg or 1005469.3.342_13.peg. MetaNetX MNXR70375.
- 3-Carboxy-1-hydroxypropyl-ThPP + lipoamide <-> S-Succinyldihydrolipoamide + Thiamine diphosphate in the cytosol. 3-Carboxy-1-hydroxypropyl-ThPP:lipoamide (EC 1.2.4.2), encoded by 1005469.3.1027_11.peg or 1005469.3.1028_12.peg or 1005469.3.342_13.peg. MetaNetX MNXR79613.
- Isocitrate + NADP+ -> 2-Oxoglutarate + CO2 + NADPH in the cytosol. Isocitrate Dehydrogenase (NADP) (EC 1.1.1.42), encoded by 1005469.3.1713_7.peg.
- Isocitrate -> glyoxylate + Succinate in the cytosol. Isocitrate lyase (EC 4.1.3.1), encoded by 1005469.3.4798_41.peg. MetaNetX MNXR31733.
- FAD + Succinate -> FADH2 + Fumarate in the cytosol. succinate dehydrogenase, no gene assigned.
- Fumarate + Menaquinol 8 -> Menaquinone 8 + Succinate in the cytosol. fumarate reductase (EC 1.3.99.1), encoded by 1005469.3.4958_26.peg or 1005469.3.4959_24.peg. MetaNetX MNXR26704.
- Menaquinone 8 + Succinate -> Fumarate + Menaquinol 8 in the cytosol. succinate dehydrogenase (irreversible) (menaquinone8), encoded by 1005469.3.1022_29.peg or 1005469.3.1023_33.peg.
- 2-Demethylmenaquinol 8 + Fumarate -> 2-Demethylmenaquinone 8 + Succinate in the cytosol. fumarate reductase (EC 1.3.99.1), encoded by 1005469.3.4958_26.peg or 1005469.3.4959_24.peg. MetaNetX MNXR69006.
- Ubiquinone-8 + Succinate -> Fumarate + Ubiquinol-8 in the cytosol. succinate dehydrogenase (irreversible) (EC 1.3.5.2), encoded by 1005469.3.1022_29.peg or 1005469.3.1023_33.peg. MetaNetX MNXR69008.
- Fumarate + Ubiquinol-8 -> Ubiquinone-8 + Succinate in the cytosol. fumarate reductase (EC 1.3.99.1), no gene assigned.
- ATP + CoA + Succinate <-> ADP + phosphate + Succinyl-CoA in the cytosol. succinyl-CoA synthetase (ADP-forming) (EC 6.2.1.5), encoded by 1005469.3.1029_21.peg or 1005469.3.1030_20.peg. MetaNetX MNXR4958.
- dihydrolipoamide + Succinyl-CoA -> S-Succinyldihydrolipoamide + CoA in the cytosol. succinyl-CoA:enzyme N6-(dihydrolipoyl)lysine S-succinyltransferase, irreversible, encoded by 1005469.3.1027_11.peg or 1005469.3.1028_12.peg or 1005469.3.342_13.peg.
- Fumarate + H2O <-> L-malate in the cytosol. Fumarase (EC 4.2.1.2), encoded by 1005469.3.1034_37.peg or 1005469.3.2256_36.peg or 1005469.3.2257_34.peg or 1005469.3.4926_35.peg or 1005469.3.4944_36.peg. Rhea 12463; KEGG R01082; MetaNetX MNXR99705.
- FAD + L-malate -> FADH2 + Oxaloacetate in the cytosol. (S)-Malate:FAD oxidoreductase, irreversible, encoded by WP_000758066.1 or BD73_RS10300.
- L-malate + NAD+ <-> H+ + NADH + Oxaloacetate in the cytosol. Malate Dehydrogenase (EC 1.1.1.299, 1.1.1.37), encoded by 1005469.3.3998_38.peg. Rhea 21435; KEGG R00342; MetaNetX MNXR101439.
- ITP(3-) + Oxaloacetate -> CO2 + IDP(3-) + Phosphoenolpyruvate in the cytosol. ITP oxaloacetate carboxy lyase adding ITP phosphoenolpyruvate forming, irreversible, encoded by BD73_RS04140.
- Citrate + CoA + H+ <-> Acetyl-CoA + H2O + Oxaloacetate in the cytosol. Oxaloacetate synthase, reversible (EC 2.3.3.1, 2.3.3.3, 4.1.3.7), encoded by 1005469.3.1020.peg. MetaNetX MNXR1298.
- ATP + Oxaloacetate -> ADP + CO2 + Phosphoenolpyruvate in the cytosol. phosphoenolpyruvate carboxykinase (EC 4.1.1.49), encoded by BD73_RS05090.
- L-malate + NAD+ -> CO2 + NADH + Pyruvate in the cytosol. malic enzyme (NAD) (EC 1.1.1.38), encoded by WP_000433455.1 or BD73_RS14100. MetaNetX MNXR3470.
- Citrate -> Acetate + Oxaloacetate in the cytosol. Citrate Lyase (EC 4.1.3.6), encoded by BD73_RS19350 or BD73_RS19355 or BD73_RS19345. Rhea 10763; KEGG R00362; MetaNetX MNXR96731.
- FADH2 + Ubiquinone-8 <-> FAD + Ubiquinol-8 in the cytosol. succinate dehyrdogenase (EC 1.3.99.1), encoded by ((BD73_RS01165 or BD73_RS18885) and (WP_000775540.1 or BD73_RS18890 or BD73_RS01160)) or BD73_RS0124060 or BD73_RS18895. MetaNetX MNXR84240.

Genes: 1005469.3.1027_11.peg, 1005469.3.1028_12.peg, 1005469.3.342_13.peg, BD73_RS21940, BD73_RS14990, BD73_RS19350, BD73_RS19355, BD73_RS19345, 1005469.3.4958_26.peg, 1005469.3.4959_24.peg, 1005469.3.1034_37.peg, 1005469.3.2256_36.peg, 1005469.3.2257_34.peg, 1005469.3.4926_35.peg, 1005469.3.4944_36.peg, 1005469.3.1713_7.peg, 1005469.3.4798_41.peg, WP_000758066.1, BD73_RS10300, 1005469.3.3998_38.peg, WP_000433455.1, BD73_RS14100, BD73_RS04140, 1005469.3.1020.peg, BD73_RS05090, BD73_RS01165, BD73_RS18885, WP_000775540.1, BD73_RS18890, BD73_RS01160, BD73_RS0124060, BD73_RS18895, 1005469.3.1022_29.peg, 1005469.3.1023_33.peg, 1005469.3.1029_21.peg, 1005469.3.1030_20.peg